One subsystem of AUG15_reduced_model_CF_ZeLa_P6_Bio146 (LewisLabUCSD/iCHO3K), a genome-scale metabolic model of an organism or community that the file does not name: 9 reactions and 13 genes.

reaction | equation | compartment | EC | gene rule | PMID
L-alanine transaminase | 2-oxoglutarate + l-alanine ⇌ l-glutamate(1-) + pyruvate | cytosol | 2.6.1.2 | Gpt or Gpt2 | -
glutamine synthetase | atp c10h12n5o13p3 + ammonium + l-glutamate(1-) → H+ + l-glutamine + phosphate + adp c10h12n5o10p2 | cytosol | 6.3.1.2 | Glul or LOC100689337 | -
glutaminase | h2o + l-glutamine → ammonium + l-glutamate(1-) | cytosol | 1.4.1.13, 1.4.7.1, 3.5.1.2 | Gls | -
glutaminase (mitochondrial) | h2o + l-glutamine → ammonium + l-glutamate(1-) | mitochondrion | 1.4.1.13, 1.4.7.1, 3.5.1.2 | Gls or Gls2 | -
glutamate dehydrogenase (NAD) (mitochondrial) | h2o + l-glutamate(1-) + NAD+ ⇌ ammonium + H+ + 2-oxoglutarate + NADH | mitochondrion | - | Glud1 | -
glutamate dehydrogenase (NADP), mitochondrial | h2o + l-glutamate(1-) + NADP+ ⇌ ammonium + H+ + 2-oxoglutarate + NADPH | mitochondrion | 1.4.1.13, 1.4.1.3, 1.4.1.4 | Glud1 | -
glutathione oxidoreductase | H+ + NADPH + oxidized glutathione → 2 reduced glutathione + NADP+ | cytosol | - | Gsr | -
glutathione oxidoreductase | H+ + NADPH + oxidized glutathione → NADP+ + 2 reduced glutathione | mitochondrion | 1.8.1.7 | Gsr | -
4-Aminobutyraldehyde:NAD+ oxidoreductase Urea cycle and metabolism of amino groups EC:1.2.1.3 | h2o + NADP+ + 4-aminobutanal ⇌ 2 H+ + NADPH + 4-aminobutanoate | mitochondrion | - | LOC100757658 or Aldh2 or Aldh1b1 or Aldh9a1 or Aldh7a1 | -

Subsystem: GLUTAMATE METABOLISM